Reactions with no subsystem in Komagataella phaffii GS115 (part 1 of 122)
Subsystem of modelPP_BGL (edkerk/pcSecYeastSpecies), a genome-scale metabolic model of Komagataella phaffii GS115. It holds 18080 reactions and 849 genes.

- H2O + ATP + 5-Formyltetrahydrofolate → H+ + Phosphate + ADP + 10-Formyltetrahydrofolate in the cytoplasm. formate-tetrahydrofolate ligase, no gene assigned.
- L-Tyrosine + 10-Formyltetrahydrofolate → H+ + Tetrahydrofolate + N-Formyl-L-tyrosine in the cytoplasm. N-Formyl-tyrosine synthase, no gene assigned.
- H+ + NADPH + 2 N-Formyl-L-tyrosine → NADP + N,N-bisformyl-dityrosine in the cytoplasm. N-formyltyrosine oxidase, encoded by PAS_chr4_0806.
- H+ + NADPH + 2 N-Formyl-L-tyrosine → NADP + N,N-bisformyl-dityrosine in the cytoplasm. N-formyltyrosine oxidase, encoded by PAS_chr3_0957.
- 1e-06 NAD+ [cytoplasm] + 1e-06 NADP [cytoplasm] + 1e-06 Reduced glutathione [cytoplasm] + 1e-06 CoA [cytoplasm] + 1e-06 FAD [cytoplasm] + 1e-06 FMN [cytoplasm] + 1e-06 Ubiquinone-6 [mitochondrion] + 1e-06 Protoheme [mitochondrion] + 1e-06 Thiamine [cytoplasm] + 1e-06 Tetrahydrofolate [cytoplasm] + 1e-06 Biotin [cytoplasm] → Cofactors and small molecules [cytoplasm]. Cofactor composition (mmol/g DCW), no gene assigned.
- 45 H2O + 45 ATP + 0.062 Lipids + 0.120213 Protein + 0.369 Carbohydrates + 0.066 RNA + 0.0013 DNA + Cofactors and small molecules → 45 H+ + 45 Phosphate + 45 ADP + Biomass in the cytoplasm. Biomass composition (g/g), no gene assigned.
- 104.7 H2O + 104.7 ATP + 0.088 Lipids + 0.349 Protein + 0.359 Carbohydrates + 0.05 RNA + 0.001 DNA + Cofactors and small molecules → 104.7 H+ + 104.7 Phosphate + 104.7 ADP + Biomass in the cytoplasm. Biomass composition 80:20 (g/g), no gene assigned. Closed in the default model.
- 125.65 H2O + 94.71 ATP + 0.065 Lipids + 0.378 Protein + 0.304 Carbohydrates + 0.053 RNA + 0.0015 DNA + Cofactors and small molecules → 94.71 H+ + 94.71 Phosphate + 94.71 ADP + Biomass in the cytoplasm. Biomass composition 60:40 (g/g), no gene assigned. Closed in the default model.
- 21.067 H2O + 125.65 ATP + 0.073 Lipids + 0.427 Protein + 0.291 Carbohydrates + 0.045 RNA + 0.0029 DNA + Cofactors and small molecules → 125.65 H+ + 125.65 Phosphate + 125.65 ADP + Biomass in the cytoplasm. Biomass composition 40:60 (g/g), no gene assigned. Closed in the default model.
- 69.79 H2O + 69.79 ATP + 0.016 Lipids + 0.385 Protein + 0.388 Carbohydrates + 0.069 RNA + 0.0013 DNA + Cofactors and small molecules → 69.79 H+ + 69.79 Phosphate + 69.79 ADP + Biomass in the cytoplasm. Biomass composition 80:20 (g/g), no gene assigned. Closed in the default model.
- 90.8 H2O + 90.8 ATP + 0.019 Lipids + 0.421 Protein + 0.371 Carbohydrates + 0.063 RNA + 0.0017 DNA + Cofactors and small molecules → 90.8 H+ + 90.8 Phosphate + 90.8 ADP + Biomass in the cytoplasm. Biomass composition 60:40 (g/g), no gene assigned. Closed in the default model.
- 89.69 H2O + 89.69 ATP + 0.057 Lipids + 0.368 Protein + 0.33 Carbohydrates + 0.065 RNA + 0.0019 DNA + Cofactors and small molecules → 89.69 H+ + 89.69 Phosphate + 89.69 ADP + Biomass in the cytoplasm. Biomass composition 40:60 (g/g), no gene assigned. Closed in the default model.
- 70.66 H2O + 70.66 ATP + 0.0248 Lipids + 0.4097 Protein + 0.3589 Carbohydrates + 0.0737 RNA + 0.0019 DNA + Cofactors and small molecules → 70.66 H+ + 70.66 Phosphate + 70.66 ADP + Biomass in the cytoplasm. Biomass composition (g/g)- Glycerol, no gene assigned. Closed in the default model.
- 166.771 H2O + 166.771 ATP + 0.0197 Lipids + 0.5023 Protein + 0.2724 Carbohydrates + 0.0649 RNA + 0.0018 DNA + Cofactors and small molecules → 166.771 H+ + 166.771 Phosphate + 166.771 ADP + Biomass in the cytoplasm. Biomass composition (g/g)- Methanol, no gene assigned. Closed in the default model.
- Tetrahydrofolate + 5-Formamido-1-(5-phospho-D-ribosyl)imidazole-4-carboxamide → 10-Formyltetrahydrofolate + 5-Amino-1-(5-Phospho-D-ribosyl)imidazole-4-carboxamide in the cytoplasm. phosphoribosylaminoimidazolecarboxamide formyltransferase, encoded by PAS_chr2-1_0660.
- H+ + 10-Formyltetrahydrofolate → H2O + 5,10-Methenyltetrahydrofolate in the cytoplasm. methenyltetrahydrofolate cyclohydrolase, encoded by PAS_chr1-4_0632.
- H2O + 5,10-Methenyltetrahydrofolate → H+ + 10-Formyltetrahydrofolate in the cytoplasm. methenyltetrahydrofolate cyclohydrolase, encoded by PAS_chr1-4_0632.
- 10-Formyltetrahydrofolate + 5-Amino-1-(5-Phospho-D-ribosyl)imidazole-4-carboxamide → Tetrahydrofolate + 5-Formamido-1-(5-phospho-D-ribosyl)imidazole-4-carboxamide in the cytoplasm. phosphoribosylaminoimidazolecarboxamide formyltransferase, encoded by PAS_chr2-1_0660.
- 5-Formamido-1-(5-phospho-D-ribosyl)imidazole-4-carboxamide → H2O + IMP in the cytoplasm. IMP cyclohydrolase, encoded by PAS_chr2-1_0660.
- IMP + GTP + L-Aspartate → 2 H+ + Phosphate + GDP + N6-(1,2-Dicarboxyethyl)-AMP in the cytoplasm. adenylosuccinate synthase, encoded by PAS_chr4_0613.
- N6-(1,2-Dicarboxyethyl)-AMP → AMP + Fumarate in the cytoplasm. adenylsuccinate lyase, encoded by PAS_chr2-2_0329.
- Fumarate + (S)-Dihydroorotate → Succinate + Orotate in the cytoplasm. Fumarate dependent DHORD, encoded by PAS_chr2-2_0021.
- 5-Phospho-alpha-D-ribose 1-diphosphate + Orotate → Diphosphate + Orotidine 5'-phosphate in the cytoplasm. orotate phosphoribosyltransferase, encoded by PAS_chr3_1197.
- H+ + Orotidine 5'-phosphate → CO2 + UMP in the cytoplasm. orotidine-5'-phosphate decarboxylase, encoded by PAS_chr3_0381.
- 4.352 H2O + 7.46 ATP + 0.673 AMP + 0.728 UMP + 0.961 GMP + 0.782 CMP → 7.46 H+ + 7.46 Phosphate + 7.46 ADP + fabRNA in the cytoplasm. FAB RNA mmol/g, no gene assigned.
- 0.997 fabAA + 0.003 fabRNA + 2.84e-05 fabDNA → fab in the cytoplasm. total fab g/g fab, no gene assigned.
- 4.342 H2O + 7.444 ATP + 0.977 AMP + 0.716 UMP + 0.808 GMP + 0.601 CMP → 7.444 H+ + 7.444 Phosphate + 7.444 ADP + rolRNA in the cytoplasm. ROL RNA mmol/g, no gene assigned. Closed in the default model.
- 0.997 rolAA + 0.003 rolRNA + 2.84e-05 rolDNA → rol in the cytoplasm. total ROL g/g ROL, no gene assigned. Closed in the default model.
- H2O + UMP → Phosphate + Uridine in the cytoplasm. 5'-nucleotidase (UMP), encoded by PAS_chr1-3_0130.
- H+ + NADPH + Uridine → NADP + 3,4-dihydrouridine in the cytoplasm. tRNA-dihydrouridine synthase, encoded by PAS_chr1-4_0247.
- H+ + NADPH + Uridine → NADP + 3,4-dihydrouridine in the cytoplasm. tRNA-dihydrouridine synthase, encoded by PAS_FragB_0019.
- ATP + Uridine → H+ + ADP + UMP in the cytoplasm. uridine kinase (ATP:Uridine), encoded by PAS_chr2-1_0770.
- 0.8794 AMP + 0.7618 UMP + 0.7045 GMP + 0.7774 CMP → RNA in the cytoplasm. RNA composition (mmol/g) - polymerization, encoded by PAS_chr3_0942 and PAS_chr1-1_0259 and PAS_chr3_0568 and PAS_chr3_0651 and PAS_chr3_0574 and PAS_chr2-2_0431 and PAS_chr2-2_0387 and PAS_chr2-1_0125 and PAS_chr2-1_0554 and PAS_chr4_0826 and PAS_chr1-4_0324 and PAS_chr4_0925 and PAS_chr4_0697 and PAS_chr4_0302 and PAS_chr4_0239 and PAS_chr1-4_0645 and PAS_chr4_0735.
- 0.8794 AMP + 0.7618 UMP + 0.7045 GMP + 0.7774 CMP → RNA in the cytoplasm. RNA composition (mmol/g) - polymerization, encoded by PAS_chr1-4_0359.
- 0.8794 AMP + 0.7618 UMP + 0.7045 GMP + 0.7774 CMP → RNA in the cytoplasm. RNA composition (mmol/g) - polymerization, encoded by PAS_chr2-1_0223.
- 0.8794 AMP + 0.7618 UMP + 0.7045 GMP + 0.7774 CMP → RNA in the cytoplasm. RNA composition (mmol/g) - polymerization, encoded by PAS_chr2-2_0434.
- 0.8794 AMP + 0.7618 UMP + 0.7045 GMP + 0.7774 CMP → RNA in the cytoplasm. RNA composition (mmol/g) - polymerization, encoded by PAS_chr2-2_0309.
- 0.8794 AMP + 0.7618 UMP + 0.7045 GMP + 0.7774 CMP → RNA in the cytoplasm. RNA composition (mmol/g) - polymerization, encoded by PAS_chr2-2_0104.
- 0.8794 AMP + 0.7618 UMP + 0.7045 GMP + 0.7774 CMP → RNA in the cytoplasm. RNA composition (mmol/g) - polymerization, encoded by PAS_chr3_0157.
- 0.8794 AMP + 0.7618 UMP + 0.7045 GMP + 0.7774 CMP → RNA in the cytoplasm. RNA composition (mmol/g) - polymerization, encoded by PAS_chr3_0244.
- 0.8794 AMP + 0.7618 UMP + 0.7045 GMP + 0.7774 CMP → RNA in the cytoplasm. RNA composition (mmol/g) - polymerization, encoded by PAS_chr3_0244.
- 0.8794 AMP + 0.7618 UMP + 0.7045 GMP + 0.7774 CMP → RNA in the cytoplasm. RNA composition (mmol/g) - polymerization, encoded by PAS_chr3_0707.
- 0.8794 AMP + 0.7618 UMP + 0.7045 GMP + 0.7774 CMP → RNA in the cytoplasm. RNA composition (mmol/g) - polymerization, encoded by PAS_chr4_0344.
- 0.8794 AMP + 0.7618 UMP + 0.7045 GMP + 0.7774 CMP → RNA in the cytoplasm. RNA composition (mmol/g) - polymerization, encoded by PAS_chr4_0906.
- ATP + UMP → ADP + UDP in the cytoplasm. UMP kinase, encoded by PAS_chr2-1_0543.
- GTP + Uridine → H+ + UMP + GDP in the cytoplasm. uridine kinase (GTP:Uridine), encoded by PAS_chr2-1_0770.
- Diphosphate + Orotidine 5'-phosphate → 5-Phospho-alpha-D-ribose 1-diphosphate + Orotate in the cytoplasm. orotate phosphoribosyltransferase, encoded by PAS_chr3_1197.
- 5-Phospho-alpha-D-ribose 1-diphosphate + Xanthine → Diphosphate + Xanthosine 5'-phosphate in the cytoplasm. xanthine phosphoribosyltransferase, encoded by PAS_chr2-1_0681.
- H2O + L-Glutamine + ATP + Xanthosine 5'-phosphate → Diphosphate + 2 H+ + L-Glutamate + AMP + GMP in the cytoplasm. GMP synthase, encoded by PAS_chr1-3_0191.
- 0.803 L-Glutamine + 0.803 L-Glutamate + 0.068 L-Methionine + 0.56 L-Serine + 0.932 L-Alanine + 0.389 L-Aspartate + 0.618 Glycine + 0.389 L-Asparagine + 0.609 L-Arginine + 0.114 Ornithine + 0.124 L-Tryptophan + 0.275 L-Phenylalanine + 0.563 L-Lysine + 0.189 L-Tyrosine + 0.515 L-Threonine + 0.013 L-Cysteine + 0.616 L-Leucine + 0.162 L-Histidine + 0.507 L-Valine + 0.331 L-Proline + 0.387 L-Isoleucine → Protein in the cytoplasm. Aminoacid composition mmol/g), no gene assigned.
- 30.6 H2O + 0.336 L-Glutamine + 0.372 L-Glutamate + 39.873 ATP + 0.053 L-Methionine + 1.168 L-Serine + 0.495 L-Alanine + 0.407 L-Aspartate + 0.637 Glycine + 0.248 L-Asparagine + 0.336 L-Arginine + 0.124 L-Tryptophan + 0.389 L-Phenylalanine + 0.513 L-Lysine + 0.283 L-Tyrosine + 0.903 L-Threonine + 0.23 L-Cysteine + 0.726 L-Leucine + 0.177 L-Histidine + 0.867 L-Valine + 0.743 L-Proline + 0.265 L-Isoleucine → 39.873 H+ + 39.873 Phosphate + 39.873 ADP + fabAA in the cytoplasm. Fab protein, no gene assigned.
- 0.619 L-Glutamine + 0.619 L-Glutamate + 0.018 L-Methionine + 0.578 L-Serine + 0.777 L-Alanine + 0.447 L-Aspartate + 0.714 Glycine + 0.447 L-Asparagine + 0.678 L-Arginine + 0.09 L-Tryptophan + 0.307 L-Phenylalanine + 0.596 L-Lysine + 0.235 L-Tyrosine + 0.587 L-Threonine + 0.036 L-Cysteine + 0.66 L-Leucine + 0.208 L-Histidine + 0.515 L-Valine + 0.461 L-Proline + 0.407 L-Isoleucine → Protein in the cytoplasm. Aminoacid compositionmu 0.05 (mmol/g), no gene assigned. Closed in the default model.
- 0.718 L-Glutamine + 0.718 L-Glutamate + 0.001 L-Methionine + 0.572 L-Serine + 0.927 L-Alanine + 0.413 L-Aspartate + 0.681 Glycine + 0.413 L-Asparagine + 0.681 L-Arginine + 0.091 L-Tryptophan + 0.291 L-Phenylalanine + 0.627 L-Lysine + 0.191 L-Tyrosine + 0.554 L-Threonine + 0.009 L-Cysteine + 0.627 L-Leucine + 0.191 L-Histidine + 0.5 L-Valine + 0.418 L-Proline + 0.4 L-Isoleucine → Protein in the cytoplasm. Aminoacid compositionmu 0.16 (mmol/g), no gene assigned. Closed in the default model.
- 30.062 H2O + 0.44 L-Glutamine + 0.305 L-Glutamate + 39.172 ATP + 0.034 L-Methionine + 0.813 L-Serine + 0.508 L-Alanine + 0.44 L-Aspartate + 0.711 Glycine + 0.373 L-Asparagine + 0.305 L-Arginine + 0.102 L-Tryptophan + 0.508 L-Phenylalanine + 0.508 L-Lysine + 0.406 L-Tyrosine + 0.745 L-Threonine + 0.203 L-Cysteine + 0.576 L-Leucine + 0.203 L-Histidine + 0.88 L-Valine + 0.508 L-Proline + 0.542 L-Isoleucine → 39.172 H+ + 39.172 Phosphate + 39.172 ADP + rolAA in the cytoplasm. ROL protein, no gene assigned. Closed in the default model.
- 0.7272 L-Glutamine + 0.7272 L-Glutamate + 0.0749 L-Methionine + 0.6103 L-Serine + 0.8071 L-Alanine + 0.4495 L-Aspartate + 0.5811 Glycine + 0.4495 L-Asparagine + 0.4967 L-Arginine + 0.097 L-Tryptophan + 0.2932 L-Phenylalanine + 0.6166 L-Lysine + 0.2054 L-Tyrosine + 0.6189 L-Threonine + 0.032 L-Cysteine + 0.6606 L-Leucine + 0.1909 L-Histidine + 0.5404 L-Valine + 0.4063 L-Proline + 0.4094 L-Isoleucine → Protein in the cytoplasm. Aminoacid composition (mmol/g) - Glycerol, no gene assigned. Closed in the default model.
- 0.6083 L-Glutamine + 0.6083 L-Glutamate + 0.0892 L-Methionine + 0.5668 L-Serine + 0.7674 L-Alanine + 0.5356 L-Aspartate + 0.6344 Glycine + 0.5356 L-Asparagine + 0.5053 L-Arginine + 0.081 L-Tryptophan + 0.3099 L-Phenylalanine + 0.6194 L-Lysine + 0.2376 L-Tyrosine + 0.5692 L-Threonine + 0.0357 L-Cysteine + 0.6906 L-Leucine + 0.2242 L-Histidine + 0.5356 L-Valine + 0.4001 L-Proline + 0.4333 L-Isoleucine → Protein in the cytoplasm. Aminoacid composition (mmol/g) - Methanol, no gene assigned. Closed in the default model.
- L-Glutamate + 2-Oxo-3-hydroxy-4-phosphobutanoate → 2-Oxoglutarate + O-Phospho-4-hydroxy-L-threonine in the cytoplasm. O-Phospho-4-hydroxy-L-threonine:2-oxoglutarate aminotransferase, encoded by PAS_chr3_0566.
- 2-Oxoglutarate + O-Phospho-4-hydroxy-L-threonine → L-Glutamate + 2-Oxo-3-hydroxy-4-phosphobutanoate in the cytoplasm. O-Phospho-4-hydroxy-L-threonine:2-oxoglutarate aminotransferase, encoded by PAS_chr3_0566.
- L-Glutamate + Indolepyruvate → 2-Oxoglutarate + L-Tryptophan in the cytoplasm. tryptophan transaminase, encoded by PAS_chr1-4_0608.
- 2-Oxoglutarate + L-Tryptophan → L-Glutamate + Indolepyruvate in the cytoplasm. tryptophan transaminase, encoded by PAS_chr1-4_0608.
- L-Glutamate + Indolepyruvate → 2-Oxoglutarate + L-Tryptophan in the cytoplasm. tryptophan transaminase, encoded by PAS_chr4_0147.
- 2-Oxoglutarate + L-Tryptophan → L-Glutamate + Indolepyruvate in the cytoplasm. tryptophan transaminase, encoded by PAS_chr4_0147.
- L-Glutamate + 2-Oxoadipate → 2-Oxoglutarate + L-2-Aminoadipate in the cytoplasm. 2-aminoadipate transaminase, encoded by PAS_chr1-4_0608.
- H+ + ATP + NADH + L-2-Aminoadipate → Diphosphate + NAD+ + AMP + L-2-Aminoadipate 6-semialdehyde in the cytoplasm. L-aminoadipate-semialdehyde dehydrogenase (NADH), encoded by PAS_chr1-4_0153.
- H2O + NAD+ + L-2-Aminoadipate 6-semialdehyde → 2 H+ + NADH + L-2-Aminoadipate in the cytoplasm. L-aminoadipate-semialdehyde dehydrogenase (NADH), encoded by PAS_chr1-4_0153.
- H+ + ATP + NADPH + L-2-Aminoadipate → Diphosphate + AMP + NADP + L-2-Aminoadipate 6-semialdehyde in the cytoplasm. L-aminoadipate-semialdehyde dehydrogenase (NADPH), encoded by PAS_chr1-4_0153.
- H+ + L-Glutamate + NADPH + L-2-Aminoadipate 6-semialdehyde → H2O + NADP + L-Saccharopine in the cytoplasm. saccharopine dehydrogenase (NADP, L-glutamate forming), encoded by PAS_chr3_0528.
- H2O + NADP + L-Saccharopine → H+ + L-Glutamate + NADPH + L-2-Aminoadipate 6-semialdehyde in the cytoplasm. saccharopine dehydrogenase (NADP, L-glutamate forming), encoded by PAS_chr3_0528.
- L-Glutamate + Pyruvate → 2-Oxoglutarate + L-Alanine in the cytoplasm. L-alanine transaminase, encoded by PAS_chr3_0482.
- 2-Oxoglutarate + 3-Sulfino-L-alanine → L-Glutamate + 3-Sulfinylpyruvate in the cytoplasm. 3-sulfino-alanine transaminase (irreversible), encoded by PAS_chr1-1_0200.
- L-Glutamate + Oxaloacetate → 2-Oxoglutarate + L-Aspartate in the cytoplasm. aspartate transaminase, encoded by PAS_chr4_0974.
- 2-Oxoglutarate + 3-Sulfino-L-alanine → L-Glutamate + 3-Sulfinylpyruvate in the cytoplasm. 3-sulfino-alanine transaminase (irreversible), encoded by PAS_chr4_0974.
- L-Glutamate + ATP + Dihydropteroate → H+ + Phosphate + ADP + 7,8-Dihydrofolate in the cytoplasm. dihydrofolate synthase, encoded by PAS_chr1-4_0009.
- H+ + NADPH + 7,8-Dihydrofolate → NADP + Tetrahydrofolate in the cytoplasm. dihydrofolate reductase (irreversible), encoded by PAS_chr1-4_0697.
- ATP + Formate + Tetrahydrofolate → Phosphate + ADP + 10-Formyltetrahydrofolate in the cytoplasm. formate-tetrahydrofolate ligase, encoded by PAS_chr1-4_0632.
- 10-Formyltetrahydrofolate + N1-(5-Phospho-D-ribosyl)glycinamide → H+ + Tetrahydrofolate + N2-Formyl-N1-(5-phospho-D-ribosyl)glycinamide in the cytoplasm. phosphoribosylglycinamide formyltransferase, irreversible, encoded by PAS_chr2-1_0121.
- H2O + L-Glutamine + ATP + N2-Formyl-N1-(5-phospho-D-ribosyl)glycinamide → H+ + Phosphate + L-Glutamate + ADP + 2-(Formamido)-N1-(5-phospho-D-ribosyl)acetamidine in the cytoplasm. phosphoribosylformylglycinamidine synthase, encoded by PAS_chr1-4_0551.
- ATP + 2-(Formamido)-N1-(5-phospho-D-ribosyl)acetamidine → Phosphate + ADP + 5-amino-1-(5-phospho-D-ribosyl)imidazole in the cytoplasm. phosphoribosylaminoimidazole synthase, encoded by PAS_chr2-1_0121.
- CO2 + 5-amino-1-(5-phospho-D-ribosyl)imidazole → H+ + 5-amino-1-(5-phospho-D-ribosyl)imidazole-4-carboxylate in the cytoplasm. phosphoribosylaminoimidazole carboxylase, encoded by PAS_chr3_0085.
- H+ + 5-amino-1-(5-phospho-D-ribosyl)imidazole-4-carboxylate → CO2 + 5-amino-1-(5-phospho-D-ribosyl)imidazole in the cytoplasm. phosphoribosylaminoimidazole carboxylase, encoded by PAS_chr3_0085.
- ATP + L-Aspartate + 5-amino-1-(5-phospho-D-ribosyl)imidazole-4-carboxylate → 2 H+ + Phosphate + ADP + (S)-2-[5-Amino-1-(5-phospho-D-ribosyl)imidazole-4-carboxamido]succinate in the cytoplasm. phosphoribosylaminoimidazolesuccinocarboxamide synthase, encoded by PAS_chr1-4_0450.
- (S)-2-[5-Amino-1-(5-phospho-D-ribosyl)imidazole-4-carboxamido]succinate → Fumarate + 5-Amino-1-(5-Phospho-D-ribosyl)imidazole-4-carboxamide in the cytoplasm. adenylosuccinate lyase, encoded by PAS_chr2-2_0329.
- Fumarate + 5-Amino-1-(5-Phospho-D-ribosyl)imidazole-4-carboxamide → (S)-2-[5-Amino-1-(5-phospho-D-ribosyl)imidazole-4-carboxamido]succinate in the cytoplasm. adenylosuccinate lyase, encoded by PAS_chr2-2_0329.
- 2 H+ + Phosphate + ADP + (S)-2-[5-Amino-1-(5-phospho-D-ribosyl)imidazole-4-carboxamido]succinate → ATP + L-Aspartate + 5-amino-1-(5-phospho-D-ribosyl)imidazole-4-carboxylate in the cytoplasm. phosphoribosylaminoimidazolesuccinocarboxamide synthase, encoded by PAS_chr1-4_0450.
- H2O + Oxygen + L-Aspartate → Ammonium + H2O2 + Oxaloacetate in the cytoplasm. L-aspartate oxidase, encoded by PAS_chr3_0406.
- H+ + NADH + Oxaloacetate → NAD+ + L-Malate in the cytoplasm. malate dehydrogenase, encoded by PAS_chr4_0815.
- NAD+ + L-Malate → CO2 + NADH + Pyruvate in the cytoplasm. malic enzyme (NAD), encoded by PAS_chr3_0181.
- H2O + Pyruvate + Acetyl-CoA → H+ + CoA + (R)-2-Methylmalate in the cytoplasm. D-citramalate synthase, no gene assigned. Closed in the default model.
- (R)-2-Methylmalate → H2O + Citraconate in the cytoplasm. (R)-2-Methylmalate hydro-lyase, no gene assigned.
- H2O + Citraconate → D-erythro-3-Methylmalate in the cytoplasm. 3-isopropylmalate/(R)-2-methylmalate dehydratase, no gene assigned.
- NAD+ + D-erythro-3-Methylmalate → CO2 + NADH + 2-Oxobutanoate in the cytoplasm. (2R,3S)-3-methylmalate:NAD+ oxidoreductase, encoded by PAS_chr3_0039.
- Pyruvate + L-Phenylalanine → L-Alanine + Phenylpyruvate in the cytoplasm. L-phenylalanine:pyruvate aminotransferase, encoded by PAS_chr4_0147.
- L-Alanine + Phenylpyruvate → Pyruvate + L-Phenylalanine in the cytoplasm. L-phenylalanine:pyruvate aminotransferase, encoded by PAS_chr4_0147.
- Pyruvate + L-Phenylalanine → L-Alanine + Phenylpyruvate in the cytoplasm. L-phenylalanine:pyruvate aminotransferase, encoded by PAS_chr1-1_0200.
- L-Alanine + Phenylpyruvate → Pyruvate + L-Phenylalanine in the cytoplasm. L-phenylalanine:pyruvate aminotransferase, encoded by PAS_chr1-1_0200.
- Pyruvate + L-Phenylalanine → L-Alanine + Phenylpyruvate in the cytoplasm. L-phenylalanine:pyruvate aminotransferase, encoded by PAS_chr1-4_0608.
- L-Alanine + Phenylpyruvate → Pyruvate + L-Phenylalanine in the cytoplasm. L-phenylalanine:pyruvate aminotransferase, encoded by PAS_chr1-4_0608.
- Pyruvate + L-Phenylalanine → L-Alanine + Phenylpyruvate in the cytoplasm. L-phenylalanine:pyruvate aminotransferase, encoded by PAS_chr2-1_0684.
- L-Alanine + Phenylpyruvate → Pyruvate + L-Phenylalanine in the cytoplasm. L-phenylalanine:pyruvate aminotransferase, encoded by PAS_chr2-1_0684.
- Pyruvate + L-Phenylalanine → L-Alanine + Phenylpyruvate in the cytoplasm. L-phenylalanine:pyruvate aminotransferase, encoded by PAS_chr4_0974.
- L-Alanine + Phenylpyruvate → Pyruvate + L-Phenylalanine in the cytoplasm. L-phenylalanine:pyruvate aminotransferase, encoded by PAS_chr4_0974.
- 2-Oxoglutarate + L-Phenylalanine → L-Glutamate + Phenylpyruvate in the cytoplasm. phenylalanine transaminase, encoded by PAS_chr1-4_0608.
- L-Glutamate + ATP + Dihydropteroate → H+ + Phosphate + ADP + 7,8-Dihydrofolate in the cytoplasm. dihydrofolate synthase, encoded by PAS_chr4_0196.
- Ammonium + L-Glutamate + ATP → H+ + Phosphate + L-Glutamine + ADP in the cytoplasm. glutamine synthetase, encoded by PAS_chr4_0785.
- L-Glutamine + Glyceraldehyde 3-phosphate + D-Ribulose 5-phosphate → 3 H2O + H+ + Phosphate + L-Glutamate + Pyridoxal 5'-phosphate in the cytoplasm. pyridoxal 5'-phosphate synthase (glutamine hydrolysing), encoded by PAS_chr1-4_0392.
- L-Glutamate + ATP → ADP + L-Glutamate 5-phosphate in the cytoplasm. glutamate 5-kinase, encoded by PAS_chr3_0294.
- H+ + NADH + L-Glutamate 5-phosphate → Phosphate + NAD+ + L-Glutamate 5-semialdehyde in the cytoplasm. glutamate-5-semialdehyde dehydrogenase, encoded by PAS_chr4_0665.
- L-Glutamate 5-semialdehyde ⇌ H2O + H+ + 1-Pyrroline-5-carboxylate in the cytoplasm. L-glutamate 5-semialdehyde dehydratase, reversible, no gene assigned.
- 2 H+ + NADPH + 1-Pyrroline-5-carboxylate → NADP + L-Proline in the cytoplasm. pyrroline-5-carboxylate reductase, encoded by PAS_chr4_0398.
- ATP + L-Proline + tRNA(Pro) → Diphosphate + AMP + L-Prolyl-tRNA(Pro) in the cytoplasm. Prolyl-tRNA synthetase, encoded by PAS_chr2-2_0209.
- 946 H2O + 473 ATP + 473 GTP + 3 L-Tyrosyl-tRNA(Tyr) + 22 L-Alanyl-tRNA(Ala) + 5 L-Arginyl-tRNA(Arg) + 5 L-Asparaginyl-tRNA(Asn) + 4 L-Cysteinyl-tRNA(Cys) + 7 L-Glutaminyl-tRNA(Gln) + 21 Glycyl-tRNA(Gly) + 7 L-Histidyl-tRNA(His) + 12 L-Isoleucyl-tRNA(Ile) + 19 L-Leucyl-tRNA(Leu) + 20 L-Lysine-tRNA (Lys) + 12 L-Methionyl-tRNA (Met) + 11 L-Phenylalanyl-tRNA(Phe) + 14 L-Prolyl-tRNA(Pro) + 10 L-Seryl-tRNA(Ser) + 10 L-Threonyl-tRNA(Thr) + 2 L-Tryptophanyl-tRNA(Trp) + 22 L-Valyl-tRNA(Val) + 19 L-Aspartyl-tRNA(Asp) + 11 L-Glutamyl-tRNA(Glu) → 946 H+ + 946 Phosphate + 473 ADP + 473 GDP + 3 tRNA(Tyr) + 22 tRNA(Ala) + 5 tRNA(Arg) + 5 tRNA(Asn) + 4 tRNA(Cys) + 7 tRNA(Gln) + 21 tRNA(Gly) + 7 tRNA(His) + 12 tRNA(Ile) + 19 tRNA(Leu) + 20 tRNA(Lys) + 12 tRNA(Met) + 11 tRNA(Phe) + 14 tRNA(Pro) + 10 tRNA(Ser) + 10 tRNA(Thr) + 2 tRNA(Trp) + 22 tRNA(Val) + 19 tRNA(Asp) + 11 tRNA (Glu) + AT250_GQ_6803479_peptide in the cytoplasm. r_AT250_GQ_6803479_peptide_translation, no gene assigned.
- AT250_GQ_6803479_peptide → AT250_GQ_6803479_folding in the cytoplasm. AT250_GQ_6803479 folding into c, no gene assigned.
- AT250_GQ_6803479_folding → RPE_no_1_fwd_complex in the cytoplasm. RPE_no_1_fwd_complex_formation, no gene assigned.
- AT250_GQ_6803479_folding → RPE_no_1_rvs_complex in the cytoplasm. RPE_no_1_rvs_complex_formation, no gene assigned.
- AT250_GQ_6803479_folding → AT250_GQ_6803479_misfolding in the cytoplasm. AT250_GQ_6803479 Misfolding, no gene assigned.
- AT250_GQ_6803479_misfolding → AT250_GQ_6803479_subunit in the cytoplasm. AT250_GQ_6803479 Misfolding, no gene assigned.
- 305 H2O + 305 ATP + AT250_GQ_6803479_subunit → 305 H+ + 305 Phosphate + 7 L-Glutamine + 11 L-Glutamate + 305 ADP + 12 L-Methionine + 10 L-Serine + 22 L-Alanine + 19 L-Aspartate + 21 Glycine + 5 L-Asparagine + 5 L-Arginine + 2 L-Tryptophan + 11 L-Phenylalanine + 20 L-Lysine + 3 L-Tyrosine + 10 L-Threonine + 4 L-Cysteine + 19 L-Leucine + 7 L-Histidine + 22 L-Valine + 14 L-Proline + 12 L-Isoleucine in the cytoplasm. r_AT250_GQ_6803479_subunit_degradation, no gene assigned.
- L-Alanine + 3-(4-Hydroxyphenyl)pyruvate → Pyruvate + L-Tyrosine in the cytoplasm. L-tyrosine:pyruvate aminotransferase, encoded by PAS_chr4_0147.
- Pyruvate + L-Tyrosine → L-Alanine + 3-(4-Hydroxyphenyl)pyruvate in the cytoplasm. L-tyrosine:pyruvate aminotransferase, encoded by PAS_chr4_0147.
- L-Alanine + 3-(4-Hydroxyphenyl)pyruvate → Pyruvate + L-Tyrosine in the cytoplasm. L-tyrosine:pyruvate aminotransferase, encoded by PAS_chr1-1_0200.
- Pyruvate + L-Tyrosine → L-Alanine + 3-(4-Hydroxyphenyl)pyruvate in the cytoplasm. L-tyrosine:pyruvate aminotransferase, encoded by PAS_chr1-1_0200.
- L-Alanine + 3-(4-Hydroxyphenyl)pyruvate → Pyruvate + L-Tyrosine in the cytoplasm. L-tyrosine:pyruvate aminotransferase, encoded by PAS_chr1-4_0608.
- Pyruvate + L-Tyrosine → L-Alanine + 3-(4-Hydroxyphenyl)pyruvate in the cytoplasm. L-tyrosine:pyruvate aminotransferase, encoded by PAS_chr1-4_0608.
- L-Alanine + 3-(4-Hydroxyphenyl)pyruvate → Pyruvate + L-Tyrosine in the cytoplasm. L-tyrosine:pyruvate aminotransferase, encoded by PAS_chr2-1_0684.
- Pyruvate + L-Tyrosine → L-Alanine + 3-(4-Hydroxyphenyl)pyruvate in the cytoplasm. L-tyrosine:pyruvate aminotransferase, encoded by PAS_chr2-1_0684.
- L-Alanine + 3-(4-Hydroxyphenyl)pyruvate → Pyruvate + L-Tyrosine in the cytoplasm. L-tyrosine:pyruvate aminotransferase, encoded by PAS_chr4_0974.
- Pyruvate + L-Tyrosine → L-Alanine + 3-(4-Hydroxyphenyl)pyruvate in the cytoplasm. L-tyrosine:pyruvate aminotransferase, encoded by PAS_chr4_0974.
- Oxygen + 3-(4-Hydroxyphenyl)pyruvate → CO2 + Homogentisate in the cytoplasm. 4-Hydroxyphenylpyruvate:oxygen oxidoreductase, encoded by PAS_chr4_0335.
- L-Glutamate + 3-(4-Hydroxyphenyl)pyruvate → 2-Oxoglutarate + L-Tyrosine in the cytoplasm. tyrosine transaminase, irreversible, encoded by PAS_chr1-4_0608.
- 2-Oxoglutarate + beta-Alanine → L-Glutamate + 3-Oxopropanoate in the cytoplasm. beta-alanine:2-oxoglutarate aminotransferase, encoded by PAS_chr2-1_0107.
- L-Glutamate + ATP + L-Cysteine → H+ + Phosphate + ADP + gamma-L-Glutamyl-L-cysteine in the cytoplasm. gamma-glutamylcysteine synthetase, encoded by PAS_chr1-1_0184.
- gamma-L-Glutamyl-L-cysteine ⇌ 5-Oxoproline + L-Cysteine in the cytoplasm. gamma-glutamylcyclotransferase, no gene assigned.
- 2 H2O + ATP + 5-Oxoproline → H+ + Phosphate + L-Glutamate + ADP in the cytoplasm. 5-Oxoproline amidohydrolase (ATP-hydrolysing) (ir), encoded by PAS_chr2-2_0423.
- H+ + L-Glutamate → CO2 + 4-Aminobutanoate in the cytoplasm. Glutamate Decarboxylase, encoded by PAS_chr3_0965.
- 2-Oxoglutarate + 4-Aminobutanoate → L-Glutamate + Succinate semialdehyde in the cytoplasm. 4-aminobutyrate transaminase, encoded by PAS_chr4_0677.
- H+ + L-Glutamate → CO2 + 4-Aminobutanoate in the cytoplasm. Glutamate Decarboxylase, encoded by PAS_chr2-1_0343.
- 2-Oxoglutarate + 4-Aminobutanoate → L-Glutamate + Succinate semialdehyde in the cytoplasm. 4-aminobutyrate transaminase, encoded by PAS_chr2-1_0107.
- H2O + L-Glutamate + NAD+ → H+ + Ammonium + 2-Oxoglutarate + NADH in the cytoplasm. glutamate dehydrogenase (NAD), encoded by PAS_chr2-1_0311.
- 2-Oxoglutarate + beta-Alanine → L-Glutamate + 3-Oxopropanoate in the cytoplasm. beta-alanine:2-oxoglutarate aminotransferase, encoded by PAS_chr4_0677.
- L-Glutamate + ATP + tRNA (Glu) → Diphosphate + AMP + L-Glutamyl-tRNA(Glu) in the cytoplasm. Glutamyl-tRNA synthetase, encoded by PAS_chr1-4_0598.
- 1258 H2O + 629 ATP + 629 GTP + 6 L-Tyrosyl-tRNA(Tyr) + 31 L-Alanyl-tRNA(Ala) + 11 L-Arginyl-tRNA(Arg) + 11 L-Asparaginyl-tRNA(Asn) + 4 L-Cysteinyl-tRNA(Cys) + 5 L-Glutaminyl-tRNA(Gln) + 21 Glycyl-tRNA(Gly) + 13 L-Histidyl-tRNA(His) + 19 L-Isoleucyl-tRNA(Ile) + 27 L-Leucyl-tRNA(Leu) + 17 L-Lysine-tRNA (Lys) + 7 L-Methionyl-tRNA (Met) + 17 L-Phenylalanyl-tRNA(Phe) + 18 L-Prolyl-tRNA(Pro) + 25 L-Seryl-tRNA(Ser) + 23 L-Threonyl-tRNA(Thr) + 3 L-Tryptophanyl-tRNA(Trp) + 22 L-Valyl-tRNA(Val) + 15 L-Aspartyl-tRNA(Asp) + 19 L-Glutamyl-tRNA(Glu) → 1258 H+ + 1258 Phosphate + 629 ADP + 629 GDP + 6 tRNA(Tyr) + 31 tRNA(Ala) + 11 tRNA(Arg) + 11 tRNA(Asn) + 4 tRNA(Cys) + 5 tRNA(Gln) + 21 tRNA(Gly) + 13 tRNA(His) + 19 tRNA(Ile) + 27 tRNA(Leu) + 17 tRNA(Lys) + 7 tRNA(Met) + 17 tRNA(Phe) + 18 tRNA(Pro) + 25 tRNA(Ser) + 23 tRNA(Thr) + 3 tRNA(Trp) + 22 tRNA(Val) + 15 tRNA(Asp) + 19 tRNA (Glu) + AT250_GQ_6803809_peptide in the cytoplasm. r_AT250_GQ_6803809_peptide_translation, no gene assigned.
- AT250_GQ_6803809_peptide → AT250_GQ_6803809_folding in the cytoplasm. AT250_GQ_6803809 folding into c, no gene assigned.
- AT250_GQ_6803809_folding → MTAP_no_1_fwd_complex in the cytoplasm. MTAP_no_1_fwd_complex_formation, no gene assigned.
- AT250_GQ_6803809_folding → AT250_GQ_6803809_misfolding in the cytoplasm. AT250_GQ_6803809 Misfolding, no gene assigned.
- AT250_GQ_6803809_misfolding → AT250_GQ_6803809_subunit in the cytoplasm. AT250_GQ_6803809 Misfolding, no gene assigned.
- 406 H2O + 406 ATP + AT250_GQ_6803809_subunit → 406 H+ + 406 Phosphate + 5 L-Glutamine + 19 L-Glutamate + 406 ADP + 7 L-Methionine + 25 L-Serine + 31 L-Alanine + 15 L-Aspartate + 21 Glycine + 11 L-Asparagine + 11 L-Arginine + 3 L-Tryptophan + 17 L-Phenylalanine + 17 L-Lysine + 6 L-Tyrosine + 23 L-Threonine + 4 L-Cysteine + 27 L-Leucine + 13 L-Histidine + 22 L-Valine + 18 L-Proline + 19 L-Isoleucine in the cytoplasm. r_AT250_GQ_6803809_subunit_degradation, no gene assigned.
- Reduced glutathione + L-Alanine → Cys-Gly + 5-L-Glutamyl-L-alanine in the cytoplasm. g-glutamyltransferase, encoded by PAS_chr3_0561.
- H2O + Cys-Gly → Glycine + L-Cysteine in the cytoplasm. alanyl aminopeptidase (cys-gly), encoded by PAS_chr3_0388.
- CTP + L-Cysteine + D-4'-Phosphopantothenate → Diphosphate + H+ + CMP + N-((R)-4-Phosphopantothenoyl)-L-cysteine in the cytoplasm. phosphopantothenate-cysteine ligase, encoded by PAS_chr2-2_0204.
- H+ + N-((R)-4-Phosphopantothenoyl)-L-cysteine → CO2 + Pantetheine 4'-phosphate in the cytoplasm. phosphopantothenoylcysteine decarboxylase, encoded by PAS_chr2-1_0871.
- H+ + ATP + Pantetheine 4'-phosphate → Diphosphate + Dephospho-CoA in the cytoplasm. pantetheine-phosphate adenylyltransferase, encoded by PAS_chr4_0023.
- ATP + Dephospho-CoA → H+ + ADP + CoA in the cytoplasm. dephospho-CoA kinase, encoded by PAS_chr4_0477.
- H+ + N-((R)-4-Phosphopantothenoyl)-L-cysteine → CO2 + Pantetheine 4'-phosphate in the cytoplasm. phosphopantothenoylcysteine decarboxylase, encoded by PAS_chr3_1031.
- H+ + Glycine + L-Cysteine + O-Acetyl-L-homoserine + D-Xylulose 5-phosphate → 3 H2O + CO2 + Ammonium + Pyruvate + Acetate + 4-Aminobutanoate + 4-Methyl-5-(2-phosphoethyl)-thiazole in the cytoplasm. thiazole phosphate synthesis (xylulose 5-phosphate), yeast-specific, encoded by PAS_chr3_0648.
- H+ + 4-Methyl-5-(2-phosphoethyl)-thiazole + 2-Methyl-4-amino-5-hydroxymethylpyrimidine diphosphate → Diphosphate + Thiamin monophosphate in the cytoplasm. thiamine-phosphate diphosphorylase, encoded by PAS_chr4_0065.
- ATP + Thiamin monophosphate ⇌ ADP + Thiamine diphosphate in the cytoplasm. thiamine-phosphate kinase, no gene assigned.
- ATP + Thiamine diphosphate → ADP + Thiamin triphosphate in the cytoplasm. thiamine-diphosphate kinase, encoded by PAS_chr3_0052.
- H+ + 4-Methyl-5-(2-phosphoethyl)-thiazole + 2-Methyl-4-amino-5-hydroxymethylpyrimidine diphosphate → Diphosphate + Thiamin monophosphate in the cytoplasm. thiamine-phosphate diphosphorylase, encoded by PAS_chr3_0843.
- Acetate + Indole → 2 H+ + Indole-3-acetate in the cytoplasm. Transferases, no gene assigned. Closed in the default model.
- ATP + CoA + Acetate → Diphosphate + AMP + Acetyl-CoA in the cytoplasm. acetyl-CoA synthetase, encoded by PAS_chr3_0403.
- Acetyl-CoA + Ethanol → CoA + ethylacetate in the cytoplasm. Acetyl-CoA:alcohol O-acetyltransferase, no gene assigned.
- H2O + ethylacetate → H+ + Acetate + Ethanol in the cytoplasm. Ethyl acetate-hydrolyzing esterase, encoded by PAS_chr4_0922.
- ATP + CoA + Acetate → Diphosphate + AMP + Acetyl-CoA in the cytoplasm. acetyl-CoA synthetase, encoded by PAS_chr2-1_0767.
- Acetyl-CoA + 2-methyl-1-butanol → CoA + 2-methylbutyl acetate in the cytoplasm. Alcohol Acetyltransferase (2-methylbutanol), no gene assigned.
- Acetyl-CoA + 2-Phenylethanol → CoA + Phenethyl acetate in the cytoplasm. Alcohol Acetyltransferase (Phenylethanol alcohol), no gene assigned.
- Acetyl-CoA + Isoamyl alcohol → CoA + Isoamyl acetate in the cytoplasm. Isoamyl acetate-hydrolyzing esterase, no gene assigned.
- H2O + Isoamyl acetate → H+ + Acetate + Isoamyl alcohol in the cytoplasm. Isoamyl acetate-hydrolyzing esterase, encoded by PAS_chr4_0922.
- Acetyl-CoA + Isobutyl alcohol → CoA + isobutyl acetate in the cytoplasm. Isobutyl acetate-hydrolyzing esterase, no gene assigned.
- H2O + isobutyl acetate → H+ + Acetate + Isobutyl alcohol in the cytoplasm. Isobutyl acetate-hydrolyzing esterase, encoded by PAS_chr4_0922.
- Acetyl-CoA + Peptide → CoA + Nalpha-Acetylpeptide in the cytoplasm. Peptide alpha-N-acetyltransferase, encoded by PAS_chr2-2_0278.
- Acetyl-CoA + Peptide → CoA + Nalpha-Acetylpeptide in the cytoplasm. Peptide alpha-N-acetyltransferase, encoded by PAS_chr1-1_0373.
- H2O + Acetyl-CoA → H+ + CoA + Acetate in the cytoplasm. acetyl-CoA hydrolase, encoded by PAS_chr3_0253.
- 2 Acetyl-CoA → CoA + Acetoacetyl-CoA in the cytoplasm. acetyl-CoA C-acetyltransferase, encoded by PAS_chr1-4_0304.
- H2O + Acetyl-CoA + Acetoacetyl-CoA → H+ + CoA + Hydroxymethylglutaryl-CoA in the cytoplasm. Hydroxymethylglutaryl CoA synthase, encoded by PAS_chr2-1_0191.
- 2 H+ + 2 NADPH + Hydroxymethylglutaryl-CoA → 2 NADP + CoA + (R)-Mevalonate in the cytoplasm. Hydroxymethylglutaryl CoA reductase, encoded by PAS_chr2-2_0230.
- CTP + (R)-Mevalonate → H+ + CDP + (R)-5-Phosphomevalonate in the cytoplasm. mevalonate kinase (ctp), encoded by PAS_chr1-3_0187.
- ATP + (R)-5-Phosphomevalonate → ADP + (R)-5-Diphosphomevalonate in the cytoplasm. phosphomevalonate kinase, encoded by PAS_chr2-2_0318.
- ATP + (R)-5-Diphosphomevalonate → Phosphate + CO2 + ADP + Isopentenyl diphosphate in the cytoplasm. diphosphomevalonate decarboxylase, encoded by PAS_chr1-4_0003.
- 13 Isopentenyl diphosphate + Farnesyl diphosphate → 13 Diphosphate + Dehydrodolichol diphosphate in the cytoplasm. Farnesyl diphosphate:Isopentenyl diphosphate farnesyl cistransferase, encoded by PAS_chr4_0818.
- H2O + Dehydrodolichol diphosphate → Diphosphate + Dehydrodolichol in the cytoplasm. Dehydrodolichol-PP phosphatase, encoded by PAS_chr3_0198.
- H+ + NADPH + Dehydrodolichol → NADP + Dolichol in the cytoplasm. Dehydrodolichol saturase, encoded by PAS_chr1-4_0673.
- NADP + Dolichol → H+ + NADPH + Dehydrodolichol in the cytoplasm. Dehydrodolichol saturase, encoded by PAS_chr1-4_0673.
- CTP + Dolichol → H+ + CDP + Dolichyl phosphate in the cytoplasm. Dolichol kinase, encoded by PAS_chr2-1_0498.
- H2O + CDP → H+ + Phosphate + CMP in the cytoplasm. nucleoside-diphosphatase (CDP), encoded by PAS_chr1-1_0063.
- ADP + CDP → ATP + CMP in the cytoplasm. cytidylate kinase (CMP), encoded by PAS_chr2-1_0543.
- ATP + CDP → ADP + CTP in the cytoplasm. nucleoside-diphosphate kinase (ATP:CDP), encoded by PAS_chr2-2_0059.
- H2O + CTP → H+ + Phosphate + CDP in the cytoplasm. nucleoside-triphosphatase (CTP), encoded by PAS_chr1-1_0063.
- CDP + Reduced thioredoxin → H2O + dCDP + Oxidized thioredoxin in the cytoplasm. ribonucleoside-diphosphate reductase (CDP), encoded by PAS_chr4_0284.
- ADP + dCDP → ATP + dCMP in the cytoplasm. cytidylate kinase (dCMP), encoded by PAS_chr2-1_0543.
- 7.819 H2O + 11.077 ATP + 0.763 dAMP + 0.668 dTMP + 1.007 dCMP + 0.819 dGMP → 11.077 H+ + 11.077 Phosphate + 11.077 ADP + fabDNA in the cytoplasm. FAB DNA mmol/g, no gene assigned.
- 7.838 H2O + 11.104 ATP + 0.754 dAMP + 1.028 dTMP + 0.851 dCMP + 0.633 dGMP → 11.104 H+ + 11.104 Phosphate + 11.104 ADP + rolDNA in the cytoplasm. ROL DNA mmol/g, no gene assigned. Closed in the default model.
- 0.9565 dAMP + 0.9565 dTMP + 0.6674 dCMP + 0.6674 dGMP → DNA in the cytoplasm. DNA composition (mmol/g) - polymerization, encoded by PAS_chr3_0765 and PAS_chr3_0703 and PAS_chr2-1_0868 and PAS_chr2-1_0163 and PAS_chr2-1_0100 and PAS_chr2-1_0697 and PAS_chr2-2_0349 and PAS_chr1-4_0703 and PAS_chr4_0229 and PAS_chr1-3_0083.
- 0.9565 dAMP + 0.9565 dTMP + 0.6674 dCMP + 0.6674 dGMP → DNA in the cytoplasm. DNA composition (mmol/g) - polymerization, encoded by PAS_chr2-1_0395.
- 0.9565 dAMP + 0.9565 dTMP + 0.6674 dCMP + 0.6674 dGMP → DNA in the cytoplasm. DNA composition (mmol/g) - polymerization, encoded by PAS_chr2-1_0500.
- 0.9565 dAMP + 0.9565 dTMP + 0.6674 dCMP + 0.6674 dGMP → DNA in the cytoplasm. DNA composition (mmol/g) - polymerization, encoded by PAS_chr4_0323.
- ATP + dCMP → ADP + dCDP in the cytoplasm. cytidylate kinase (dCMP), encoded by PAS_chr2-1_0543.
- ATP + dCDP → ADP + dCTP in the cytoplasm. nucleoside-diphosphate kinase (ATP:dCDP), encoded by PAS_chr2-2_0059.
- H2O + H+ + dCTP → Ammonium + dUTP in the cytoplasm. dCTP deaminase, encoded by PAS_chr1-1_0163.
- H2O + dUTP → Diphosphate + H+ + dUMP in the cytoplasm. dUTP diphosphatase, encoded by PAS_chr3_1255.
- Ammonium + dUMP → H2O + H+ + dCMP in the cytoplasm. dCMP deaminase, encoded by PAS_chr1-1_0163.
- H2O + H+ + dCMP → Ammonium + dUMP in the cytoplasm. dCMP deaminase, encoded by PAS_chr1-1_0163.
- 5,10-Methylenetetrahydrofolate + dUMP → 7,8-Dihydrofolate + dTMP in the cytoplasm. thymidylate synthase, encoded by PAS_chr3_0996.
- ATP + dTMP → ADP + dTDP in the cytoplasm. dTMP kinase, encoded by PAS_chr3_0262.
- H2O + dTDP → H+ + Phosphate + dTMP in the cytoplasm. nucleoside-diphosphatase (dTDP), encoded by PAS_chr1-1_0063.
- ADP + dTDP → ATP + dTMP in the cytoplasm. dTMP kinase, encoded by PAS_chr3_0262.
- ATP + dTDP → ADP + dTTP in the cytoplasm. nucleoside-diphosphate kinase (ATP:dTDP), encoded by PAS_chr2-2_0059.
- H2O + dTTP → H+ + Phosphate + dTDP in the cytoplasm. nucleoside-triphosphatase (dTTP), encoded by PAS_chr1-1_0063.
- ADP + dTTP → ATP + dTDP in the cytoplasm. nucleoside-diphosphate kinase (ATP:dTDP), encoded by PAS_chr2-2_0059.
- ATP + dUMP → ADP + dUDP in the cytoplasm. uridylate kinase (dUMP), encoded by PAS_chr3_0262.
- ATP + dUDP → ADP + dUTP in the cytoplasm. nucleoside-diphosphate kinase (ATP:dUDP), encoded by PAS_chr2-2_0059.
- H2O + dUTP → Diphosphate + H+ + dUMP in the cytoplasm. dUTP diphosphatase, encoded by PAS_chr2-1_0478.